blankName (saracardoso/Metabolic_Models): Ubiquinone synthesis
Organism: Homo sapiens
10 reactions and 3 genes.

1. 3- (4-Hydroxyphenyl-)Lactate Formation
   4-hydroxyphenylpyruvate + H+ + NADH → NAD+ + 4-hydroxyphenyllactate  (mitochondria)
   Evidence: PMID 11583838, 12232327
   MetaNetX MNXR94842

2. 4-Hydroxycinnamate Formation
   4-hydroxyphenyllactate → H2O + 4-coumarate  (mitochondria)
   Evidence: PMID 11583838, 12232327
   MetaNetX MNXR104661

3. P-Coumaroyl Coenzyme A Formation, EC 6.2.1.12
   ATP + CoA + 4-coumarate → AMP + PPi + 4-coumaroyl-CoA  (mitochondria)
   Evidence: PMID 11583838, 12232327
   MetaNetX MNXR94998

4. 4-Hydroxybenzoyl Coenzyme A Formation
   CoA + H2O + NAD+ + 4-coumaroyl-CoA → acetyl-CoA + H+ + NADH + 4-hydroxybenzoyl-CoA  (mitochondria)
   Evidence: PMID 11583838, 12232327
   MetaNetX MNXR95010

5. 4-Hydroxybenzoate Formation
   H2O + 4-hydroxybenzoyl-CoA → 4-hydroxybenzoate + CoA + H+  (mitochondria)
   Evidence: PMID 11583838, 12232327
   Rhea 11949, 11948; MetaNetX MNXR95011

6. Hydroxylation of 3-Decaprenyl-4-Hydroxybenzoate (NADH)
   3-decaprenyl-4-hydroxybenzoate + H+ + NADH + O2 → 3,4-dihydroxy-5-all-trans-decaprenylbenzoate + H2O + NAD+  (mitochondria)
   Evidence: PMID 11051212
   MetaNetX MNXR94864 Closed in the default model.

7. Ubiquinone Biosynthesis Monooxgenase Coq6
   2-methoxy-6-(all-trans-decaprenyl)phenol + O2 → H2O + 2-Decaprenyl-6-Methoxy-1,4-Benzoquinone  (mitochondria)
   Genes: COQ6
   Evidence: PMID 11051212, 1965190, 7380842
   MetaNetX MNXR96852

8. Ubiquinone Biosynthesis Methyltransferase Coq5
   SAM + 2-Decaprenyl-6-Methoxy-1,4-Benzoquinone → H+ + SAH + 2-Decaprenyl-6-Methoxy-3-Methyl-1,4-Benzoquinone  (mitochondria)
   Evidence: PMID 10777520, 1965190, 7380842
   MetaNetX MNXR96851

9. Ubiquinone Biosynthesis Coq7, EC 3.1.1.1
   H+ + NADPH + O2 + 2-Decaprenyl-6-Methoxy-3-Methyl-1,4-Benzoquinone → H2O + NADP+ + 2-Decaprenyl-5-Hydroxy-6-Methoxy-3-Methyl-1,4-Benzoquinone  (mitochondria)
   Genes: COQ7
   Evidence: PMID 11051212, 1965190, 7380842
   MetaNetX MNXR96853

10. Methyltransferase Coq3
   SAM + 2-Decaprenyl-5-Hydroxy-6-Methoxy-3-Methyl-1,4-Benzoquinone → H+ + SAH + ubiquinone  (mitochondria)
   Genes: COQ3
   Evidence: PMID 10777520, 11051212, 1965190, 7380842
   MetaNetX MNXR96850

Genes: COQ3, COQ6, COQ7